Reactions with no subsystem in Companilactobacillus nodensis DSM 19682 = JCM 14932 = NBRC 107160 (part 2 of 2)
Subsystem of Lactobacillus nodensis DSM 19682 = JCM 14932 = NBRC 107160 (Tjmoutinho/Lactobacillus), a genome-scale metabolic model of Companilactobacillus nodensis DSM 19682 = JCM 14932 = NBRC 107160. It holds 255 reactions and 212 genes.

119. ITP:D-fructose-6-phosphate 1-phosphotransferase (rxn00557_c), EC 2.7.1.11
   ITP + D-fructose-6-phosphate <=> H+ + IDP + D-fructose-1,6-bisphosphate  (cytosol)
   Genes: 1423775_._5_._peg_._2503

120. UTP:D-fructose-6-phosphate 1-phosphotransferase (rxn00556_c), EC 2.7.1.11
   UTP + D-fructose-6-phosphate <=> UDP + H+ + D-fructose-1,6-bisphosphate  (cytosol)
   Genes: 1423775_._5_._peg_._2503

121. ADP:D-fructose-6-phosphate 1-phosphotransferase (rxn04043_c), EC 2.7.1.146
   ADP + D-fructose-6-phosphate <=> AMP + 2 H+ + D-fructose-1,6-bisphosphate  (cytosol)
   Genes: 1423775_._5_._peg_._256 or 1423775_._5_._peg_._534 or 1423775_._5_._peg_._539 or 1423775_._5_._peg_._785

122. CTP:D-fructose-6-phosphate 1-phosphotransferase (rxn00554_c), EC 2.7.1.11
   CTP + D-fructose-6-phosphate <=> H+ + CDP + D-fructose-1,6-bisphosphate  (cytosol)
   Genes: 1423775_._5_._peg_._2503

123. D-mannose-6-phosphate aldose-ketose-isomerase (rxn00559_c), EC 5.3.1.8
   D-mannose-6-phosphate <=> D-fructose-6-phosphate  (cytosol)
   Genes: 1423775_._5_._peg_._1609

124. D-glucose-6-phosphate aldose-ketose-isomerase (rxn00558_c), EC 5.3.1.9
   D-glucose-6-phosphate <=> D-fructose-6-phosphate  (cytosol)
   Genes: 1423775_._5_._peg_._1455

125. Maltodextrin glucosidase (maltoheptaose) (rxn08936_c)
   H2O + Maltoheptaose <=> D-Glucose + Maltohexaose  (cytosol)
   Genes: 1423775_._5_._peg_._720 or 1423775_._5_._peg_._901

126. beta-glucosidase (methyl-alpha-D-glucoside) (rxn09978_c), EC 3.2.1.21
   H2O + alpha-Methyl-D-glucoside <=> D-Glucose + Methanol  (cytosol)
   Genes: 1423775_._5_._peg_._1466 or 1423775_._5_._peg_._1999

127. beta-glucosidase (rxn09979_c), EC 3.2.1.21
   H2O + beta-Methylglucoside <=> D-Glucose + Methanol  (cytosol)
   Genes: 1423775_._5_._peg_._1466 or 1423775_._5_._peg_._1999

128. RNA transcription (rxn13784_c)
   => RNA transcription  (cytosol)
   Genes: 1423775_._5_._peg_._1124 and 1423775_._5_._peg_._1125 and 1423775_._5_._peg_._1251 and 1423775_._5_._peg_._1737 and 1423775_._5_._peg_._1771 and 1423775_._5_._peg_._1772 and 1423775_._5_._peg_._2184 and 1423775_._5_._peg_._2220 and 1423775_._5_._peg_._848

129. N-Methylhexanamide amidohydrolase (rxn02584_c), EC 3.5.1.39
   H2O + N-Methylhexanamide <=> Methanamine + Hexanoate  (cytosol)
   Genes: 1423775_._5_._peg_._72

130. CDP-diacylglycerol synthetase (n-C12:0) (rxn08306_c), EC 2.7.7.41
   CTP + 1,2-didodecanoyl-sn-glycerol 3-phosphate <=> PPi + H+ + CDP-1,2-didodecanoylglycerol  (cytosol)
   Genes: 1423775_._5_._peg_._2189

131. alpha-D-Hexose 1-phosphate 1,6-phosphomutase (rxn02379_c), EC 5.4.2.2
   alpha-D-Hexose 1-phosphate <=> alpha-D-Hexose 6-phosphate  (cytosol)
   Genes: 1423775_._5_._peg_._893

132. Acetyl-CoA:maltose O-acetyltransferase (rxn01133_c), EC 2.3.1.79
   Acetyl-CoA + Maltose => CoA + Acetyl-maltose  (cytosol)
   Genes: 1423775_._5_._peg_._2090

133. isotetradecanoyl-lipoteichoic acid synthesis (n=24), unlinked, D-alanine substituted (rxn10321_c)
   24 ATP + 24 D-Alanine + Isotetradecanoyllipoteichoic acid (n=24), linked, unsubstituted => 24 PPi + 24 AMP + 48 H+ + Isotetradecanoyllipoteichoic acid (n=24), linked, D-alanine substituted  (cytosol)
   Genes: 1423775_._5_._peg_._2482

134. aminopeptidase (rxn12643_c), EC 3.4.13.18
   H2O + Ala-Leu => L-Alanine + L-Leucine  (cytosol)
   Genes: 1423775_._5_._peg_._204 or 1423775_._5_._peg_._947

135. Secondary_alcohol:NAD+ oxidoreductase (rxn05872_c), EC 1.1.1.1
   NAD + Secondary alcohol <=> NADH + H+ + Ketone  (cytosol)
   Genes: 1423775_._5_._peg_._1081 or 1423775_._5_._peg_._1885 or 1423775_._5_._peg_._1888 or 1423775_._5_._peg_._2509 or 1423775_._5_._peg_._743

136. Protein biosynthesis (rxn13782_c)
   => Protein biosynthesis  (cytosol)
   Genes: (1423775_._5_._peg_._1639 or 1423775_._5_._peg_._2264) and (1423775_._5_._peg_._1750 or 1423775_._5_._peg_._2489) and (1423775_._5_._peg_._2269 or 1423775_._5_._peg_._2298) and 1423775_._5_._peg_._1252 and 1423775_._5_._peg_._1259 and 1423775_._5_._peg_._1261 and 1423775_._5_._peg_._1263 and 1423775_._5_._peg_._1589 and 1423775_._5_._peg_._1634 and 1423775_._5_._peg_._1635 and 1423775_._5_._peg_._1643 and 1423775_._5_._peg_._1644 and 1423775_._5_._peg_._1730 and 1423775_._5_._peg_._1731 and 1423775_._5_._peg_._1736 and 1423775_._5_._peg_._1738 and 1423775_._5_._peg_._1739 and 1423775_._5_._peg_._1740 and 1423775_._5_._peg_._1744 and 1423775_._5_._peg_._1745 and 1423775_._5_._peg_._1746 and 1423775_._5_._peg_._1747 and 1423775_._5_._peg_._1748 and 1423775_._5_._peg_._1749 and 1423775_._5_._peg_._1751 and 1423775_._5_._peg_._1752 and 1423775_._5_._peg_._1753 and 1423775_._5_._peg_._1754 and 1423775_._5_._peg_._1755 and 1423775_._5_._peg_._1756 and 1423775_._5_._peg_._1757 and 1423775_._5_._peg_._1758 and 1423775_._5_._peg_._1759 and 1423775_._5_._peg_._1760 and 1423775_._5_._peg_._1761 and 1423775_._5_._peg_._1762 and 1423775_._5_._peg_._1763 and 1423775_._5_._peg_._1764 and 1423775_._5_._peg_._1766 and 1423775_._5_._peg_._1767 and 1423775_._5_._peg_._1774 and 1423775_._5_._peg_._1779 and 1423775_._5_._peg_._1795 and 1423775_._5_._peg_._1820 and 1423775_._5_._peg_._1839 and 1423775_._5_._peg_._2172 and 1423775_._5_._peg_._2194 and 1423775_._5_._peg_._2212 and 1423775_._5_._peg_._2215 and 1423775_._5_._peg_._2226 and 1423775_._5_._peg_._2233 and 1423775_._5_._peg_._2247 and 1423775_._5_._peg_._2249 and 1423775_._5_._peg_._2270 and 1423775_._5_._peg_._2286 and 1423775_._5_._peg_._2287 and 1423775_._5_._peg_._2289 and 1423775_._5_._peg_._2314 and 1423775_._5_._peg_._2418 and 1423775_._5_._peg_._244 and 1423775_._5_._peg_._245 and 1423775_._5_._peg_._282 and 1423775_._5_._peg_._599 and 1423775_._5_._peg_._603 and 1423775_._5_._peg_._627 and 1423775_._5_._peg_._660 and 1423775_._5_._peg_._661 and 1423775_._5_._peg_._670 and 1423775_._5_._peg_._732 and 1423775_._5_._peg_._850 and 1423775_._5_._peg_._851 and 1423775_._5_._peg_._857 and 1423775_._5_._peg_._866 and 1423775_._5_._peg_._867

137. CDP-diacylglycerol synthetase (n-C16:1) (rxn08310_c), EC 2.7.7.41
   CTP + 1,2-dihexadec-9-enoyl-sn-glycerol 3-phosphate <=> PPi + H+ + CDP-1,2-dihexadec-9-enoylglycerol  (cytosol)
   Genes: 1423775_._5_._peg_._2189

138. rxn06752 (rxn06752_c), EC 3.2.1.18
   H2O + GM2 <=> Neu5Ac + GA2  (cytosol)
   Genes: 1423775_._5_._peg_._1466 or 1423775_._5_._peg_._1999

139. rxn06394 (rxn06394_c), EC 3.2.1.18
   Neu5Ac + LacCer <=> H2O + GM3  (cytosol)
   Genes: 1423775_._5_._peg_._1466 or 1423775_._5_._peg_._1999

140. rxn03467 (rxn03467_c), EC 3.2.1.18
   H2O + GT1b <=> Neu5Ac + GD1b  (cytosol)
   Genes: 1423775_._5_._peg_._1466 or 1423775_._5_._peg_._1999

141. rxn06760 (rxn06760_c), EC 3.2.1.18
   Neu5Ac + GM1 <=> H2O + GD1a  (cytosol)
   Genes: 1423775_._5_._peg_._1466 or 1423775_._5_._peg_._1999

142. rxn03185 (rxn03185_c), EC 2.4.99.8
   CMP-N-acetylneuraminate + GD1a <=> CMP + H+ + GT1b  (cytosol)
   Genes: 1423775_._5_._peg_._2240

143. rxn06759 (rxn06759_c), EC 2.4.99.8
   CMP-N-acetylneuraminate + GM1 <=> CMP + H+ + GD1b  (cytosol)
   Genes: 1423775_._5_._peg_._2240

144. anteisopentadecanoyl-phosphatidate cytidylyltransferase (rxn10224_c), EC 2.7.7.41
   CTP + 1,2-dianteisopentadecanoyl-sn-glycerol 3-phosphate <=> PPi + H+ + CDP-1,2-dianteisopentadecanoylglycerol  (cytosol)
   Genes: 1423775_._5_._peg_._2189

145. palmitoyl-lipoteichoic acid synthesis (n=24), unlinked, D-alanine substituted (rxn10316_c)
   24 ATP + 24 D-Alanine + Palmitoyllipoteichoic acid (n=24), linked, unsubstituted => 24 PPi + 24 AMP + 48 H+ + Palmitoyllipoteichoic acid (n=24), linked, D-alanine substituted  (cytosol)
   Genes: 1423775_._5_._peg_._2482

146. isohexadecanoyl-lipoteichoic acid synthesis (n=24), unlinked, D-alanine substituted (rxn10324_c)
   24 ATP + 24 D-Alanine + Isohexadecanoyllipoteichoic acid (n=24), linked, unsubstituted => 24 PPi + 24 AMP + 48 H+ + Isohexadecanoyllipoteichoic acid (n=24), linked, D-alanine substituted  (cytosol)
   Genes: 1423775_._5_._peg_._2482

147. Maltodextrin glucosidase (dextrin) (rxn09989_c)
   5 H2O + Dextrin => 6 D-Glucose  (cytosol)
   Genes: 1423775_._5_._peg_._720 or 1423775_._5_._peg_._901

148. UDPglucosamine 4-epimerase (rxn02737_c), EC 5.1.3.16
   UDP-glucosamine <=> UDP-galactosamine  (cytosol)
   Genes: 1423775_._5_._peg_._2128

149. ATP:erythritol 4-phosphotransferase (rxn01754_c), EC 2.7.1.27
   ATP + Phycite <=> ADP + D-Erythritol 4-phosphate  (cytosol)
   Genes: 1423775_._5_._peg_._275 or 1423775_._5_._peg_._276

150. rxn04132 (rxn04132_c)
   H2O + 5-Hydroxyisourate => CO2 + H+ + (R)-Allantoin  (cytosol)

151. anteisopentadecanoyl-lipoteichoic acid synthesis (n=24), unlinked, D-alanine substituted (rxn10323_c)
   24 ATP + 24 D-Alanine + Anteisopentadecanoyllipoteichoic acid (n=24), linked, unsubstituted => 24 PPi + 24 AMP + 47 H+ + Anteisopentadecanoyllipoteichoic acid (n=24), linked, D-alanine substituted  (cytosol)
   Genes: 1423775_._5_._peg_._2482

152. trehalose 6-phosphate:phosphate b-D-glucosyltransferase (rxn04020_c), EC 2.4.1.216
   Phosphate + Trehalose 6-phosphate <=> D-glucose-6-phosphate + beta-D-Glucose 1-phosphate  (cytosol)
   Genes: 1423775_._5_._peg_._1426

153. Se-Adenosylselenohomocysteine hydrolase (rxn03378_c), EC 3.3.1.1
   H2O + Se-Adenosylselenohomocysteine <=> Adenosine + Selenohomocysteine  (cytosol)
   Genes: 1423775_._5_._peg_._514

154. ATP:protein-L-histidine N(pi)-phosphotransferase (rxn06197_c), EC 2.7.13.1
   ATP + Protein histidine <=> ADP + H+ + Protein N-pros-phosphohistidine  (cytosol)
   Genes: 1423775_._5_._peg_._1227 or 1423775_._5_._peg_._2511

155. CDP-diacylglycerol synthetase (n-C18:1) (rxn08312_c), EC 2.7.7.41
   CTP + 1,2-dioctadec-11-enoyl-sn-glycerol 3-phosphate <=> PPi + H+ + CDP-1,2-dioctadec-11-enoylglycerol  (cytosol)
   Genes: 1423775_._5_._peg_._2189

156. rxn06750 (rxn06750_c), EC 2.4.99.8
   CMP-N-acetylneuraminate + GM2 <=> CMP + H+ + GD2  (cytosol)
   Genes: 1423775_._5_._peg_._2240

157. malonate carboxy-lyase (biotin-independent/biotin-dependent) (rxn12206_c), EC 4.1.1.88, 4.1.1.89
   H+ + Malonate => CO2 + Acetate  (cytosol)
   Genes: 1423775_._5_._peg_._23 and 1423775_._5_._peg_._23 and 1423775_._5_._peg_._25

158. CDP-diacylglycerol synthetase (n-C16:0) (rxn08309_c), EC 2.7.7.41
   CTP + 1,2-dihexadecanoyl-sn-glycerol 3-phosphate <=> PPi + H+ + CDP-1,2-dihexadecanoylglycerol  (cytosol)
   Genes: 1423775_._5_._peg_._2189

159. Nitrous-oxide:(acceptor) oxidoreductase (NO-forming) (rxn11932_c), EC 1.7.99.7
   Quinol + 2 NO <=> H2O + Chinone + Nitrous oxide  (cytosol)
   Genes: 1423775_._5_._peg_._2477

160. [Protein]-L-serine epimerase (rxn06870_c), EC 5.1.1.16
   Protein serine <=> [Protein]-D-serine  (cytosol)
   Genes: 1423775_._5_._peg_._1581

161. CMP-N-acetylneuraminate:alpha-N-acetylneuraminyl-2,3-beta-D-galactoside alpha-2,8-N-acetylneuraminyltransferase (rxn06728_c), EC 2.4.99.8
   CMP-N-acetylneuraminate + alpha-N-Acetylneuraminyl-2,3-beta-D-galactosyl-R <=> CMP + H+ + alpha-N-Acetylneuraminyl-2,8-alpha-N-acetylneuraminyl-2,3-beta-D- galactosyl-R  (cytosol)
   Genes: 1423775_._5_._peg_._2240

162. Lysolecithin 2,3-acylmutase (rxn02391_c), EC 5.4.1.1
   3-Lysolecithin <=> 2-Lysolecithin  (cytosol)
   Genes: 1423775_._5_._peg_._2523 or 1423775_._5_._peg_._45

163. isopentadecanoyl-phosphatidate cytidylyltransferase (rxn10223_c), EC 2.7.7.41
   CTP + 1,2-diisopentadecanoyl-sn-glycerol 3-phosphate <=> PPi + H+ + CDP-1,2-diisopentadecanoylglycerol  (cytosol)
   Genes: 1423775_._5_._peg_._2189

164. Dihydrolipoamide:NAD+ oxidoreductase (rxn01241_c), EC 1.8.1.4
   NAD + Dihydrolipoamide <=> NADH + H+ + Lipoamide  (cytosol)
   Genes: 1423775_._5_._peg_._685 or 1423775_._5_._peg_._648

165. 2-oxoglutarate:[dihydrolipoyllysine-residue succinyltransferase]-lipoyllysine 2-oxidoreductase (decarboxylating, acceptor-succinylating) (rxn01243_c), EC 1.2.4.2
   2-Oxoglutarate + H+ + Lipoamide <=> CO2 + S-Succinyldihydrolipoamide  (cytosol)
   Genes: 1423775_._5_._peg_._444

166. glucosyltransferase III (LPS core synthesis) (rxn08620_c)
   UDP-glucose + glucosyl-galactosyl-glucosyl-inner core oligosaccharide lipid A <=> UDP + glucosyl-glucosyl-galactosyl-glucosyl-inner core oligosaccharide lipid A  (cytosol)
   Genes: 1423775_._5_._peg_._397

167. Undecaprenyl-diphospho-N-acetylmuramoyl-(N-acetylglucosamine)- (rxn03409_c), EC 6.3.1.2
   ATP + NH3 + Undecaprenyl-diphospho-N-acetylmuramoyl--N-acetylglucosamine-L-ala-D-glu-meso-2-6-diaminopimeloyl-D-ala-D-ala => ADP + Phosphate + H+ + Undecaprenyl-diphospho-N-acetylmuramoyl-(N-acetylglucosamine)-L-alanyl-D-glutaminyl-meso-2,6-diaminopimeloyl-D-alanyl-D-alanine  (cytosol)
   Genes: 1423775_._5_._peg_._2397

168. rxn03931 (rxn03931_c), EC 3.7.1.-
   H2O + DKDI => H+ + DKH  (cytosol)
   Genes: 1423775_._5_._peg_._1010

169. ATP:5-dehydro-2-deoxy-D-gluconate 6-phosphotransferase (rxn03932_c)
   ATP + DKH <=> ADP + H+ + DKHP  (cytosol)
   Genes: 1423775_._5_._peg_._1011 and 1423775_._5_._peg_._1012

170. adenylate kinase (Inorganic triphosphate) (rxn10052_c)
   AMP + Triphosphate <=> ADP + PPi  (cytosol)
   Genes: 1423775_._5_._peg_._1742

171. rxn04133 (rxn04133_c)
   H2O + 5-Hydroxyisourate => CO2 + H+ + Allantoin  (cytosol)

172. hydrogen peroxide reductase (thioredoxin) (rxn09296_c), EC 1.11.1.-
   H2O2 + trdrd => 2 H2O + trdox  (cytosol)
   Genes: Thioredoxin or Thioredoxin

173. Cystathionine L-homocysteine-lyase (deaminating) (rxn00950_c), EC 4.4.1.8
   H2O + Cystathionine => NH3 + Pyruvate + Homocysteine  (cytosol)
   Genes: 1423775_._5_._peg_._1159

174. CDP-diacylglycerol synthetase (n-C14:0) (rxn08307_c), EC 2.7.7.41
   CTP + 1,2-ditetradecanoyl-sn-glycerol 3-phosphate <=> PPi + H+ + CDP-1,2-ditetradecanoylglycerol  (cytosol)
   Genes: 1423775_._5_._peg_._2189

175. S-Alkyl-L-cysteine S-oxide alkyl-sulfenate-lyase (rxn06517_c), EC 4.4.1.4
   S-Alkyl-L-cysteine S-oxide <=> Dehydroalanine + Alkyl sulfenate  (cytosol)
   Genes: 1423775_._5_._peg_._1159

176. 2-dehydropantoate formaldehyde-lyase (3-methyl-2-oxobutanoate-forming) (rxn00905_c), EC 2.1.2.11, 4.1.2.12
   2-Dehydropantoate <=> Formaldehyde + 3-Methyl-2-oxobutanoate  (cytosol)
   Genes: 1423775_._5_._peg_._2199

177. formaldehyde:NAD+ oxidoreductase (mycothiol-formylating) (rxn03618_c), EC 1.2.1.-, 1.2.1.66
   NAD + Formaldehyde + Mycothiol <=> NADH + H+ + S-Formylmycothiol  (cytosol)
   Genes: 1423775_._5_._peg_._2609

178. 4-(phosphonooxy)threonine:NAD oxidoreductase (rxn11663_c), EC 1.1.1.262
   NAD + 4-(Phosphonooxy)-threonine <=> NADH + CO2 + 3-Amino-2-oxopropyl phosphate  (cytosol)
   Genes: 1423775_._5_._peg_._1079

179. rxn11584 (rxn11584_c), EC 3.1.8.1
   H2O + Aryl dialkyl phosphate <=> H+ + Phenol + Dialkyl phosphate  (cytosol)
   Genes: 1423775_._5_._peg_._1706

180. trans-hexaprenyltranstransferase (rxn03891_c), EC 2.5.1.-, 2.5.1.30
   Isopentenyldiphosphate + all-trans-Hexaprenyl diphosphate => PPi + H+ + all-trans-Heptaprenyl diphosphate  (cytosol)

181. rxn12008 (rxn12008_c), EC 2.5.1.-
   Isopentenyldiphosphate + all-trans-Heptaprenyl diphosphate => PPi + H+ + Farnesylfarnesylgeraniol  (cytosol)

182. 2-octaprenylphenol hydroxylase (rxn12225_c)
   O2 + 2 2-Octaprenylphenol => 2 2-Octaprenyl-6-hydroxyphenol  (cytosol)

183. 2-octaprenyl-6-methoxyphenol hydroxylase (rxn12224_c)
   O2 + 2-Octaprenyl-6-methoxyphenol => H2O + 2-Octaprenyl-6-methoxy-1,4-benzoquinone  (cytosol)

184. TECA4S (rxn10197_c)
   H2O + 30 UDP-glucose + 30 UDP-N-acetyl-D-galactosamine => 30 UDP + 30 H+ + 30 UMP + tcam  (cytosol)

185. CDP-glycerol:poly(glycerophosphate) glycerophosphotransferase (rxn10192_c), EC 2.7.8.12
   45 CDPglycerol + N-Acetyl-beta-D-mannosaminyl-1,4-N-acetyl-D- glucosaminyldiphosphoundecaprenol => 45 CMP + 45 H+ + Prenol-45n teichoic acid  (cytosol)

186. D-alanine-poly(phosphoribitol) ligase (rxn10191_c), EC 6.1.1.13
   45 ATP + 45 D-Alanine + Prenol-45n teichoic acid => 45 PPi + 45 AMP + 90 H+ + Prenol-45n teichoic acid-alanine substituted  (cytosol)
   Genes: 1423775_._5_._peg_._2482 and 1423775_._5_._peg_._2484 and 1423775_._5_._peg_._2485

187. Poly(glycerol-phosphate) alpha-glucosyltransferase (rxn10193_c), EC 2.4.1.52
   45 UDP-glucose + Prenol-45n teichoic acid => 45 UDP + Prenol-45n teichoic acid-glucose substituted  (cytosol)

188. Adenosine 3',5'-bisphosphate 3'-phosphohydrolase (rxn00137_c), EC 3.1.3.7
   H2O + Adenosine 3-5-bisphosphate => Phosphate + AMP  (cytosol)

189. Lysophospholipase L2 (2-acylglycerophosphoethanolamine, n-C18:0) (rxn08843_c), EC 3.1.1.5
   H+ + Glycerophosphoethanolamine + ocdca => H2O + 2-Acyl-sn-glycero-3-phosphoethanolamine (n-C18:0)  (cytosol)

190. Phospholipase A1 (phosphatidylethanolamine, n-C18:0) (periplasm) (rxn09135_c), EC 3.1.1.32
   H+ + ocdca + 2-Acyl-sn-glycero-3-phosphoethanolamine (n-C18:0) => H2O + phosphatidylethanolamine dioctadecanoyl  (cytosol)

191. Lysophospholipase L1 (2-acylglycerophosphoglycerol, n-C18:0) (periplasm) (rxn08815_c), EC 3.1.1.5
   H+ + ocdca + Glycerophosphoglycerol => H2O + 1-Acyl-sn-glycero-3-phosphoglycerol octadecanoyl  (cytosol)

192. Phospholipase A2 (phosphatidylglycerol, n-C18:0) (periplasm) (rxn09163_c), EC 3.1.1.4
   H+ + ocdca + 1-Acyl-sn-glycero-3-phosphoglycerol octadecanoyl => H2O + Phosphatidylglycerol dioctadecanoyl  (cytosol)

193. stearoyl-cardiolipin synthase (rxn10336_c)
   2 Phosphatidylglycerol dioctadecanoyl => Glycerol + Stearoylcardiolipin (B. subtilis)  (cytosol)

194. NADH dehydrogenase (menaquinone-8 & 0 protons) (rxn08971_c), EC 1.6.5.3
   NADH + H+ + Menaquinone 8 => NAD + Menaquinol 8  (cytosol)
   Genes: 1423775_._5_._peg_._1233

195. glycogen synthase (ADPGlc) (rxn08615_c), EC 2.4.1.21
   ADPglucose + glycogen(n-1) <=> ADP + Glycogen  (cytosol)
   Genes: 1423775_._5_._peg_._1958

196. 1,4-alpha-glucan-branching enzyme (rxn05740_c)
   Phosphate + Glycogen <=> Glucose-1-phosphate + glycogen(n-1)  (cytosol)
   Genes: 1423775_._5_._peg_._1957

197. L-Lactate dehydrogenase (menaquinone) (rxn08793_c), EC 1.1.2.3
   L-Lactate + Menaquinone 8 => Pyruvate + Menaquinol 8  (cytosol)
   Genes: 1423775_._5_._peg_._1786 or 1423775_._5_._peg_._182 or 1423775_._5_._peg_._938

198. S-Adenosyl-L-methionine:unsaturated-phospholipid methyltransferase (methenylating) (rxn06372_c), EC 2.1.1.16
   S-Adenosyl-L-methionine + Phospholipid olefinic fatty acid <=> S-Adenosyl-homocysteine + H+ + Phospholipid methylene fatty acid  (cytosol)
   Genes: 1423775_._5_._peg_._1056

199. S-adenosylmethione:2-demthylmenaquinone methyltransferase (menaquinone 7) (rxn13661_c)
   S-Adenosyl-homocysteine + H+ + Menaquinone 7 => S-Adenosyl-L-methionine + 2dmmq7  (cytosol)

200. S-adenosylmethione:2-demethylmenaquinone methyltransferase (rxn10094_c)
   S-Adenosyl-L-methionine + 2-Demethylmenaquinone 8 => S-Adenosyl-homocysteine + H+ + Menaquinone 8  (cytosol)

201. 1,4-dihydroxy-2-naphthoate octaprenyltransferase (rxn05267_c)
   NADH + CO2 + PPi + H+ + 2dmmq7 => NAD + 1-4-Dihydroxy-2-naphthoate + all-trans-Heptaprenyl diphosphate  (cytosol)

202. 4-methyl-trans-hex-2-enoyl-ACP:NAD+ oxidoreductase (A-specific) (rxn05433_c), EC 1.3.1.0
   NADH + H+ + 4-methyl-trans-hex-2-enoyl-ACP => NAD + 4-methyl-hexanoyl-ACP  (cytosol)

203. 4-methyl-hexanoyl-ACP:malonyl-[acyl-carrier-protein] C-acyltransferase (decarboxylating) (rxn05363_c), EC 2.3.1.0
   Malonyl-acyl-carrierprotein- + 4-methyl-hexanoyl-ACP => CO2 + ACP + 6-methyl-3-oxo-octanoyl-ACP  (cytosol)

204. Fatty acid biosynthesis (n-C18:0) (rxn10954_c)
   8 H2O + 16 NADP + 7 CO2 + 7 ACP + Octadecanoyl-ACP => 16 NADPH + 15 H+ + Acetoacetyl-ACP + 7 Malonyl-acyl-carrierprotein-  (cytosol)

205. 10-methyl-dodecanoyl-ACP:malonyl-[acyl-carrier-protein] C-acyltransferase (decarboxylating) (rxn05375_c), EC 2.3.1.0
   Malonyl-acyl-carrierprotein- + 10-methyl-dodecanoyl-ACP => CO2 + ACP + 12-methyl-3-oxo-tetra-decanoyl-ACP  (cytosol)

206. 2-methylbutanoyl-CoA:[acyl-carrier-protein] transferase (rxn05358_c), EC 2.3.1.0
   2-Methylbutyryl-CoA + ACP => CoA + H+ + 2-methylbutyryl-ACP  (cytosol)

207. 4-methyl-3-oxo-hexanoyl-ACP:malonyl-[acyl-carrier-protein] C-acyltransferase (decarboxylating) (rxn05359_c), EC 2.3.1.0
   Malonyl-acyl-carrierprotein- + 2-methylbutyryl-ACP => CO2 + ACP + 4-methyl-3-oxo-hexanoyl-ACP  (cytosol)

208. 3-methylbutanoyl-CoA:[acyl-carrier-protein] transferase (rxn05383_c), EC 2.3.1.0
   Isovaleryl-CoA + ACP => CoA + H+ + isovaleryl-ACP  (cytosol)

209. 3-methylbutanoyl-ACP:malonyl-[acyl-carrier-protein] C-acyltransferase (decarboxylating) (rxn05384_c), EC 2.3.1.0
   Malonyl-acyl-carrierprotein- + isovaleryl-ACP => CO2 + ACP + 5-methyl-3-oxo-hexanoyl-ACP  (cytosol)

210. 5-methyl-3-oxo-hexanoyl-ACP:NADP+ oxidoreductase (rxn05385_c), EC 1.1.1.0
   NADPH + H+ + 5-methyl-3-oxo-hexanoyl-ACP => NADP + 5-methyl-3-hydroxy-hexanoyl-ACP  (cytosol)

211. 5-methyl-3-hydroxy-hexanoyl-ACP hydro-lyase (rxn05386_c), EC 4.2.1.0
   5-methyl-3-hydroxy-hexanoyl-ACP => H2O + 5-methyl-trans-hex-2-enoyl-ACP  (cytosol)

212. 5-methyl-trans-hex-2-enoyl-ACP:NAD+ oxidoreductase (A-specific) (rxn05439_c), EC 1.3.1.0
   NADH + H+ + 5-methyl-trans-hex-2-enoyl-ACP => NAD + 5-methyl-hexanoyl-ACP  (cytosol)

213. 5-methyl-hexanoyl-ACP:malonyl-[acyl-carrier-protein] C-acyltransferase (decarboxylating) (rxn05388_c), EC 2.3.1.0
   Malonyl-acyl-carrierprotein- + 5-methyl-hexanoyl-ACP => CO2 + ACP + 7-methyl-3-oxo-octanoyl-ACP  (cytosol)

214. 7-methyl-3-oxo-octanoyl-ACP:NADP+ oxidoreductase (rxn05389_c), EC 1.1.1.0
   NADPH + H+ + 7-methyl-3-oxo-octanoyl-ACP => NADP + 7-methyl-3-hydroxy-octanoyl-ACP  (cytosol)

215. 7-methyl-3-hydroxy-octanoyl-ACP hydro-lyase (rxn05390_c), EC 4.2.1.0
   7-methyl-3-hydroxy-octanoyl-ACP => H2O + 7-methyl-trans-oct-2-enoyl-ACP  (cytosol)

216. 7-methyl-trans-oct-2-enoyl-ACP:NAD+ oxidoreductase (A-specific) (rxn05440_c), EC 1.3.1.0
   NADH + H+ + 7-methyl-trans-oct-2-enoyl-ACP => NAD + 7-methyl-octanoyl-ACP  (cytosol)

217. 7-methyl-octanoyl-ACP:malonyl-[acyl-carrier-protein] C-acyltransferase (decarboxylating) (rxn05392_c), EC 2.3.1.0
   Malonyl-acyl-carrierprotein- + 7-methyl-octanoyl-ACP => CO2 + ACP + 9-methyl-3-oxo-decanoyl-ACP  (cytosol)

218. 9-methyl-3-oxo-decanoyl-ACP:NADP+ oxidoreductase (rxn05393_c), EC 1.1.1.0
   NADPH + H+ + 9-methyl-3-oxo-decanoyl-ACP => NADP + 9-methyl-3-hydroxy-decanoyl-ACP  (cytosol)

219. 9-methyl-3-hydroxy-decanoyl-ACP hydro-lyase (rxn05394_c), EC 4.2.1.0
   9-methyl-3-hydroxy-decanoyl-ACP => H2O + 9-methyl-trans-dec-2-enoyl-ACP  (cytosol)

220. 9-methyl-trans-dec-2-enoyl-ACP:NAD+ oxidoreductase (A-specific) (rxn05441_c), EC 1.3.1.0
   NADH + H+ + 9-methyl-trans-dec-2-enoyl-ACP => NAD + 9-methyl-decanoyl-ACP  (cytosol)

221. 9-methyl-decanoyl-ACP:malonyl-[acyl-carrier-protein] C-acyltransferase (decarboxylating) (rxn05396_c), EC 2.3.1.0
   Malonyl-acyl-carrierprotein- + 9-methyl-decanoyl-ACP => CO2 + ACP + 11-methyl-3-oxo-dodecanoyl-ACP  (cytosol)

222. 11-methyl-3-oxo-dodecanoyl-ACP:NADP+ oxidoreductase (rxn05397_c), EC 1.1.1.0
   NADPH + H+ + 11-methyl-3-oxo-dodecanoyl-ACP => NADP + 11-methyl-3-hydroxy-dodecanoyl-ACP  (cytosol)

223. 11-methyl-3-hydroxy-dodecanoyl-ACP hydro-lyase (rxn05398_c), EC 4.2.1.0
   11-methyl-3-hydroxy-dodecanoyl-ACP => H2O + 11-methyl-trans-dodec-2-enoyl-ACP  (cytosol)

224. 11-methyl-trans-dodec-2-enoyl-ACP:NAD+ oxidoreductase (A-specific) (rxn05442_c), EC 1.3.1.0
   NADH + H+ + 11-methyl-trans-dodec-2-enoyl-ACP => NAD + 11-methyl-dodecanoyl-ACP  (cytosol)

225. 11-methyl-dodecanoyl-ACP:malonyl-[acyl-carrier-protein] C-acyltransferase (decarboxylating) (rxn05400_c), EC 2.3.1.0
   Malonyl-acyl-carrierprotein- + 11-methyl-dodecanoyl-ACP => CO2 + ACP + 13-methyl-3-oxo-tetra-decanoyl-ACP  (cytosol)

226. 13-methyl-3-oxo-tetra-decanoyl-ACP:NADP+ oxidoreductase (rxn05401_c), EC 1.1.1.0
   NADPH + H+ + 13-methyl-3-oxo-tetra-decanoyl-ACP => NADP + 13-methyl-3-hydroxy-tetra-decanoyl-ACP  (cytosol)

227. 13-methyl-3-hydroxy-tetra-decanoyl-ACP hydro-lyase (rxn05402_c), EC 4.2.1.0
   13-methyl-3-hydroxy-tetra-decanoyl-ACP => H2O + 13-methyl-trans-tetra-dec-2-enoyl-ACP  (cytosol)

228. 13-methyl-trans-tetra-dec-2-enoyl-ACP:NAD+ oxidoreductase (A-specific) (rxn05443_c), EC 1.3.1.0
   NADH + H+ + 13-methyl-trans-tetra-dec-2-enoyl-ACP => NAD + 13-methyl-tetra-decanoyl-ACP  (cytosol)

229. 13-methyl-tetra-decanoyl-ACP:malonyl-[acyl-carrier-protein] C-acyltransferase (decarboxylating) (rxn05404_c), EC 2.3.1.0
   Malonyl-acyl-carrierprotein- + 13-methyl-tetra-decanoyl-ACP => CO2 + ACP + 15-methyl-3-oxo-hexa-decanoyl-ACP  (cytosol)

230. 15-methyl-3-oxo-hexa-decanoyl-ACP:NADP+ oxidoreductase (rxn05405_c), EC 1.1.1.0
   NADPH + H+ + 15-methyl-3-oxo-hexa-decanoyl-ACP => NADP + 15-methyl-3-hydroxy-hexa-decanoyl-ACP  (cytosol)

231. 15-methyl-3-hydroxy-hexa-decanoyl-ACP hydro-lyase (rxn05406_c), EC 4.2.1.0
   15-methyl-3-hydroxy-hexa-decanoyl-ACP => H2O + 15-methyl-trans-hexa-dec-2-enoyl-ACP  (cytosol)

232. 15-methyl-trans-hexa-dec-2-enoyl-ACP:NAD+ oxidoreductase (A-specific) (rxn05444_c), EC 1.3.1.0
   NADH + H+ + 15-methyl-trans-hexa-dec-2-enoyl-ACP => NAD + 15-methyl-hexa-decanoyl-ACP  (cytosol)

233. 15-methyl-hexa-decanoyl-ACP:[acyl-carrier-protein] transferase (rxn05454_c), EC 2.3.1.0
   CoA + 2 H+ + 15-methyl-hexa-decanoyl-ACP => fa11coa + ACP  (cytosol)

234. 4-methyl-3-oxo-hexanoyl-ACP:NADP+ oxidoreductase (rxn05360_c), EC 1.1.1.0
   NADPH + H+ + 4-methyl-3-oxo-hexanoyl-ACP => NADP + 4-methyl-3-hydroxy-hexanoyl-ACP  (cytosol)

235. 4-methyl-3-hydroxy-hexanoyl-ACP hydro-lyase (rxn05361_c), EC 4.2.1.0
   4-methyl-3-hydroxy-hexanoyl-ACP => H2O + 4-methyl-trans-hex-2-enoyl-ACP  (cytosol)

236. 4-methyl-trans-hex-2-enoyl-ACP:NADP+ oxidoreductase (A-specific) (rxn05362_c), EC 1.3.1.0
   NADPH + H+ + 4-methyl-trans-hex-2-enoyl-ACP => NADP + 4-methyl-hexanoyl-ACP  (cytosol)

237. 12-methyl-3-oxo-tetra-decanoyl-ACP:NADP+ oxidoreductase (rxn05376_c), EC 1.1.1.0
   NADPH + H+ + 12-methyl-3-oxo-tetra-decanoyl-ACP => NADP + 12-methyl-3-hydroxy-tetra-decanoyl-ACP  (cytosol)

238. 12-methyl-3-hydroxy-tetra-decanoyl-ACP hydro-lyase (rxn05377_c), EC 4.2.1.0
   12-methyl-3-hydroxy-tetra-decanoyl-ACP => H2O + 12-methyl-trans-tetra-dec-2-enoyl-ACP  (cytosol)

239. 12-methyl-trans-tetra-dec-2-enoyl-ACP:NADP+ oxidoreductase (A-specific) (rxn05378_c), EC 1.3.1.0
   NADPH + H+ + 12-methyl-trans-tetra-dec-2-enoyl-ACP => NADP + 12-methyl-tetra-decanoyl-ACP  (cytosol)

240. 12-methyl-tetra-decanoyl-ACP:malonyl-[acyl-carrier-protein] C-acyltransferase (decarboxylating) (rxn05379_c), EC 2.3.1.0
   Malonyl-acyl-carrierprotein- + 12-methyl-tetra-decanoyl-ACP => CO2 + ACP + 14-methyl-3-oxo-hexa-decanoyl-ACP  (cytosol)

241. 14-methyl-3-oxo-hexa-decanoyl-ACP:NADP+ oxidoreductase (rxn05380_c), EC 1.1.1.0
   NADPH + H+ + 14-methyl-3-oxo-hexa-decanoyl-ACP => NADP + 14-methyl-3-hydroxy-hexa-decanoyl-ACP  (cytosol)

242. 14-methyl-3-hydroxy-hexa-decanoyl-ACP hydro-lyase (rxn05381_c), EC 4.2.1.0
   14-methyl-3-hydroxy-hexa-decanoyl-ACP => H2O + 14-methyl-trans-hexa-dec-2-enoyl-ACP  (cytosol)

243. 14-methyl-trans-hexa-dec-2-enoyl-ACP:NADP+ oxidoreductase (A-specific) (rxn05382_c), EC 1.3.1.0
   NADPH + H+ + 14-methyl-trans-hexa-dec-2-enoyl-ACP => NADP + 14-methyl-hexa-decanoyl-ACP  (cytosol)

244. 14-methyl-hexa-decanoyl-ACP:[acyl-carrier-protein] transferase (rxn05452_c), EC 2.3.1.0
   CoA + 2 H+ + 14-methyl-hexa-decanoyl-ACP => fa12coa + ACP  (cytosol)

245. 8-methyl-decanoyl-ACP:malonyl-[acyl-carrier-protein] C-acyltransferase (decarboxylating) (rxn05371_c), EC 2.3.1.0
   Malonyl-acyl-carrierprotein- + 8-methyl-decanoyl-ACP => CO2 + ACP + 10-methyl-3-oxo-dodecanoyl-ACP  (cytosol)

246. 10-methyl-3-oxo-dodecanoyl-ACP:NADP+ oxidoreductase (rxn05372_c), EC 1.1.1.0
   NADPH + H+ + 10-methyl-3-oxo-dodecanoyl-ACP => NADP + 10-methyl-3-hydroxy-dodecanoyl-ACP  (cytosol)

247. 10-methyl-3-hydroxy-dodecanoyl-ACP hydro-lyase (rxn05373_c), EC 4.2.1.0
   10-methyl-3-hydroxy-dodecanoyl-ACP => H2O + 10-methyl-trans-dodec-2-enoyl-ACP  (cytosol)

248. 10-methyl-trans-dodec-2-enoyl-ACP:NAD+ oxidoreductase (A-specific) (rxn05436_c), EC 1.3.1.0
   NADH + H+ + 10-methyl-trans-dodec-2-enoyl-ACP => NAD + 10-methyl-dodecanoyl-ACP  (cytosol)

249. 6-methyl-octanoyl-ACP:malonyl-[acyl-carrier-protein] C-acyltransferase (decarboxylating) (rxn05367_c), EC 2.3.1.0
   Malonyl-acyl-carrierprotein- + 6-methyl-octanoyl-ACP => CO2 + ACP + 8-methyl-3-oxo-decanoyl-ACP  (cytosol)

250. 8-methyl-3-oxo-decanoyl-ACP:NADP+ oxidoreductase (rxn05368_c), EC 1.1.1.0
   NADPH + H+ + 8-methyl-3-oxo-decanoyl-ACP => NADP + 8-methyl-3-hydroxy-decanoyl-ACP  (cytosol)

251. 8-methyl-3-hydroxy-decanoyl-ACP hydro-lyase (rxn05369_c), EC 4.2.1.0
   8-methyl-3-hydroxy-decanoyl-ACP => H2O + 8-methyl-trans-dec-2-enoyl-ACP  (cytosol)

252. 8-methyl-trans-dec-2-enoyl-ACP:NAD+ oxidoreductase (A-specific) (rxn05435_c), EC 1.3.1.0
   NADH + H+ + 8-methyl-trans-dec-2-enoyl-ACP => NAD + 8-methyl-decanoyl-ACP  (cytosol)

253. 6-methyl-3-oxo-octanoyl-ACP:NADP+ oxidoreductase (rxn05364_c), EC 1.1.1.0
   NADPH + H+ + 6-methyl-3-oxo-octanoyl-ACP => NADP + 6-methyl-3-hydroxy-octanoyl-ACP  (cytosol)

254. 6-methyl-3-hydroxy-octanoyl-ACP hydro-lyase (rxn05365_c), EC 4.2.1.0
   6-methyl-3-hydroxy-octanoyl-ACP => H2O + 6-methyl-trans-oct-2-enoyl-ACP  (cytosol)

255. 6-methyl-trans-oct-2-enoyl-ACP:NAD+ oxidoreductase (A-specific) (rxn05434_c), EC 1.3.1.0
   NADH + H+ + 6-methyl-trans-oct-2-enoyl-ACP => NAD + 6-methyl-octanoyl-ACP  (cytosol)